One subsystem of Nostoc-punctiforme (paromita98/RECONSTRUCTION-OF-GENOME-SCALE-METABOLIC-MODEL), a genome-scale metabolic model of Nostoc punctiforme: 3 reactions.

1. GDPmannose 3,5-epimerase, EC 5.1.3.18
   GDP-mannose <-> GDP-L-galactose  (cytosol)

2. rxn07493, EC 2.7.7.69
   Phosphate + H+ + GDP-L-galactose -> GDP + L-Galactose 1-phosphate  (cytosol)

3. rxn07487, EC 5.1.3.18
   GDP-mannose <-> GDP-L-gulose  (cytosol)

Subsystem: extended VTC2 cycle